A KEGG organism pathway
Organism: Streptococcus canis (Prokaryotes > Bacteria > Bacilli > Streptococcus)
Genes are placed on KEGG's reference pathway by orthology. The organism may not use every step.

Reaction sequence 1
1) Glycerone phosphate <=> D-Glyceraldehyde 3-phosphate. D-Glyceraldehyde 3-phosphate <=> Glycerone phosphate (R01015, EC 5.3.1.1). Catalysed by triosephosphate isomerase (TIM): tpiA (NCTC12191_02002).
2) D-Glyceraldehyde 3-phosphate <=> 3-Phospho-D-glyceroyl phosphate. D-Glyceraldehyde 3-phosphate + Orthophosphate + NAD+ <=> 3-Phospho-D-glyceroyl phosphate + NADH + H+ (R01061, EC 1.2.1.12). Catalysed by glyceraldehyde 3-phosphate dehydrogenase (phosphorylating): gapA (NCTC12191_00852).
3) 3-Phospho-D-glyceroyl phosphate <=> 3-Phospho-D-glycerate. ATP + 3-Phospho-D-glycerate <=> ADP + 3-Phospho-D-glyceroyl phosphate (R01512, EC 2.7.2.3). Catalysed by phosphoglycerate kinase: pgk (NCTC12191_00854).
4) 3-Phospho-D-glycerate <=> 2-Phospho-D-glycerate. 2-Phospho-D-glycerate <=> 3-Phospho-D-glycerate (R01518, EC 5.4.2.11). Catalysed by 2,3-bisphosphoglycerate-dependent phosphoglycerate mutase: NCTC12191_00343, gpmA_2 (NCTC12191_01272).
5) 2-Phospho-D-glycerate <=> Phosphoenolpyruvate. 2-Phospho-D-glycerate <=> Phosphoenolpyruvate + H2O (R00658, EC 4.2.1.11). Catalysed by enolase 1/2/3: eno (NCTC12191_01936).
6) Phosphoenolpyruvate => Pyruvate. ATP + Pyruvate <=> ADP + Phosphoenolpyruvate (R00200, EC 2.7.1.40). Catalysed by pyruvate kinase: pyk (NCTC12191_01753).

Reaction sequence 2
1) D-Fructose 6-phosphate + D-Glyceraldehyde 3-phosphate <=> D-Erythrose 4-phosphate + D-Xylulose 5-phosphate (R01067, EC 2.2.1.1). Catalysed by transketolase: tkt (NCTC12191_01083).
2) D-Erythrose 4-phosphate + D-Fructose 6-phosphate <=> Sedoheptulose 7-phosphate + D-Glyceraldehyde 3-phosphate. Sedoheptulose 7-phosphate + D-Glyceraldehyde 3-phosphate <=> D-Erythrose 4-phosphate + D-Fructose 6-phosphate (R08575, EC 2.2.1.2). Catalysed by transaldolase: tal_1 (NCTC12191_00286), mipB (NCTC12191_00358), tal_2 (NCTC12191_01082).
3) Sedoheptulose 7-phosphate + D-Glyceraldehyde 3-phosphate <=> D-Ribose 5-phosphate + D-Xylulose 5-phosphate (R01641, EC 2.2.1.1). Catalysed by transketolase: tkt.
4) D-Xylulose 5-phosphate <=> D-Ribulose 5-phosphate. D-Ribulose 5-phosphate <=> D-Xylulose 5-phosphate (R01529, EC 5.1.3.1). Catalysed by ribulose-phosphate 3-epimerase: rpe (NCTC12191_00843).
5) D-Ribulose 5-phosphate <=> D-Ribose 5-phosphate. D-Ribose 5-phosphate <=> D-Ribulose 5-phosphate (R01056, EC 5.3.1.6). Catalysed by ribose 5-phosphate isomerase A: rpiA (NCTC12191_01484).

Reaction sequence 3
1) L-Glutamate => L-Glutamyl 5-phosphate. ATP + L-Glutamate <=> ADP + L-Glutamyl 5-phosphate (R00239, EC 2.7.2.11). Catalysed by glutamate 5-kinase: proB_2 (NCTC12191_01087).
2) L-Glutamyl 5-phosphate => L-Glutamate 5-semialdehyde. L-Glutamate 5-semialdehyde + Orthophosphate + NADP+ <=> L-Glutamyl 5-phosphate + NADPH + H+ (R03313, EC 1.2.1.41). Catalysed by glutamate-5-semialdehyde dehydrogenase: proA_1 (NCTC12191_01088).
3) L-Glutamate 5-semialdehyde => (S)-1-Pyrroline-5-carboxylate. L-Glutamate 5-semialdehyde <=> (S)-1-Pyrroline-5-carboxylate + H2O (R03314). Non-enzymatic.
4) (S)-1-Pyrroline-5-carboxylate => L-Proline. L-Proline + NADP+ <=> (S)-1-Pyrroline-5-carboxylate + NADPH + H+ (R01251, EC 1.5.1.2). Catalysed by pyrroline-5-carboxylate reductase: proC (NCTC12191_00401).

Reaction sequence 4
1) L-Serine => O-Acetyl-L-serine. L-Serine + Acetyl-CoA <=> O-Acetyl-L-serine + CoA (R00586, EC 2.3.1.30). Catalysed by serine O-acetyltransferase: cysE (NCTC12191_00283).
2) O-Acetyl-L-serine + Hydrogen sulfide => L-Cysteine. O-Acetyl-L-serine + Hydrogen sulfide <=> L-Cysteine + Acetate (R00897, EC 2.5.1.47). Catalysed by cysteine synthase: cysK (NCTC12191_01126).

Reaction sequence 5 (genes listed for only part of it)
1) Phosphoenolpyruvate + D-Erythrose 4-phosphate => 2-Dehydro-3-deoxy-D-arabino-heptonate 7-phosphate. Phosphoenolpyruvate + D-Erythrose 4-phosphate + H2O <=> 2-Dehydro-3-deoxy-D-arabino-heptonate 7-phosphate + Orthophosphate (R01826, EC 2.5.1.54). Catalysed by 3-deoxy-7-phosphoheptulonate synthase: aroF (NCTC12191_01167).
2) 2-Dehydro-3-deoxy-D-arabino-heptonate 7-phosphate => 3-Dehydroquinate. 2-Dehydro-3-deoxy-D-arabino-heptonate 7-phosphate <=> 3-Dehydroquinate + Orthophosphate (R03083, EC 4.2.3.4). Catalysed by 3-dehydroquinate synthase: aroB (NCTC12191_01166).
3) 3-Dehydroquinate => 3-Dehydroshikimate. 3-Dehydroquinate <=> 3-Dehydroshikimate + H2O (R03084, EC 4.2.1.10). Catalysed by 3-dehydroquinate dehydratase I: aroD (NCTC12191_01863).
4) 3-Dehydroshikimate => Shikimate. Reaction R02413. No gene is listed for this step.
5) Shikimate => Shikimate 3-phosphate. ATP + Shikimate <=> ADP + Shikimate 3-phosphate (R02412, EC 2.7.1.71). Catalysed by shikimate kinase: aroK (NCTC12191_01337).
6) Shikimate 3-phosphate => 5-O-(1-Carboxyvinyl)-3-phosphoshikimate. Phosphoenolpyruvate + Shikimate 3-phosphate <=> Orthophosphate + 5-O-(1-Carboxyvinyl)-3-phosphoshikimate (R03460, EC 2.5.1.19). Catalysed by 3-phosphoshikimate 1-carboxyvinyltransferase: aroA (NCTC12191_01336).
7) 5-O-(1-Carboxyvinyl)-3-phosphoshikimate => Chorismate. 5-O-(1-Carboxyvinyl)-3-phosphoshikimate <=> Chorismate + Orthophosphate (R01714, EC 4.2.3.5). Catalysed by chorismate synthase: aroC (NCTC12191_01862).

Reaction sequence 6 (genes listed for only part of it)
1) L-Methionine => S-Adenosyl-L-methionine. Orthophosphate + Diphosphate + S-Adenosyl-L-methionine <=> ATP + L-Methionine + H2O (R00177, EC 2.5.1.6). Catalysed by S-adenosylmethionine synthetase: metK_1 (NCTC12191_01328), metK_2 (NCTC12191_02082).
2) S-Adenosyl-L-methionine => S-Adenosyl-L-homocysteine. Reaction R10404. No gene is listed for this step.
3) S-Adenosyl-L-homocysteine => S-Ribosyl-L-homocysteine. S-Adenosyl-L-homocysteine + H2O <=> S-Ribosyl-L-homocysteine + Adenine (R00194, EC 3.2.2.9). Catalysed by adenosylhomocysteine nucleosidase: mtnN (NCTC12191_00077).
4) S-Ribosyl-L-homocysteine => L-Homocysteine. S-Ribosyl-L-homocysteine <=> (S)-4,5-Dihydroxypentane-2,3-dione + L-Homocysteine (R01291, EC 4.4.1.21). Catalysed by S-ribosylhomocysteine lyase: luxS (NCTC12191_01111).
5) L-Homocysteine => L-Cystathionine. Reaction R10305. No gene is listed for this step.
6) L-Cystathionine => L-Cysteine. Reaction R01001. No gene is listed for this step.

Reaction sequence 7 (genes listed for only part of it)
1) D-Ribulose 5-phosphate + Formaldehyde <=> D-arabino-Hex-3-ulose 6-phosphate. Reaction R05338. No gene is listed for this step.
2) D-arabino-Hex-3-ulose 6-phosphate <=> D-Fructose 6-phosphate. Reaction R05339. No gene is listed for this step.
3) D-Fructose 6-phosphate <=> D-Fructose 1,6-bisphosphate. ATP + D-Fructose 6-phosphate <=> ADP + D-Fructose 1,6-bisphosphate (R00756, EC 2.7.1.11). Catalysed by 6-phosphofructokinase 1: pfkA (NCTC12191_01754).
4) D-Fructose 1,6-bisphosphate <=> D-Glyceraldehyde 3-phosphate. D-Fructose 1,6-bisphosphate <=> Glycerone phosphate + D-Glyceraldehyde 3-phosphate (R01068, EC 4.1.2.13). Catalysed by fructose-bisphosphate aldolase, class II: fba (NCTC12191_00223).

Further reactions
3-Methyl-2-oxobutanoic acid <=> L-Valine. L-Valine + 2-Oxoglutarate <=> 3-Methyl-2-oxobutanoic acid + L-Glutamate (R01214, EC 2.6.1.42). Catalysed by branched-chain amino acid aminotransferase: bcaT (NCTC12191_01506).
(S)-3-Methyl-2-oxopentanoic acid <=> L-Isoleucine. L-Isoleucine + 2-Oxoglutarate <=> (S)-3-Methyl-2-oxopentanoic acid + L-Glutamate (R02199, EC 2.6.1.42). Catalysed by branched-chain amino acid aminotransferase: bcaT.
Chorismate => Anthranilate. Chorismate + Ammonia <=> Anthranilate + Pyruvate + H2O (R00985, EC 4.1.3.27). Catalysed by anthranilate synthase component II: pabA (NCTC12191_00325).
Chorismate => Anthranilate. Chorismate + L-Glutamine <=> Anthranilate + Pyruvate + L-Glutamate (R00986, EC 4.1.3.27). Catalysed by anthranilate synthase component II: pabA.
Carbamoyl phosphate + L-Ornithine => L-Citrulline. Carbamoyl phosphate + L-Ornithine <=> Orthophosphate + L-Citrulline (R01398, EC 2.1.3.3). Catalysed by ornithine carbamoyltransferase: argF_1 (NCTC12191_00837), argF_2 (NCTC12191_01203).
Chorismate <=> Prephenate (R01715, EC 5.4.99.5). Catalysed by chorismate mutase: cm (NCTC12191_01946).
D-Ribose 5-phosphate => 5-Phospho-alpha-D-ribose 1-diphosphate. ATP + D-Ribose 5-phosphate <=> AMP + 5-Phospho-alpha-D-ribose 1-diphosphate (R01049, EC 2.7.6.1). Catalysed by ribose-phosphate pyrophosphokinase: prs (NCTC12191_00544), prs2 (NCTC12191_01541).
L-Aspartate => L-Asparagine. ATP + L-Aspartate + Ammonia <=> AMP + Diphosphate + L-Asparagine (R00483, EC 6.3.1.1). Catalysed by aspartate--ammonia ligase: asnA (NCTC12191_01209).
L-Glutamate => L-Glutamine. ATP + L-Glutamate + Ammonia <=> ADP + Orthophosphate + L-Glutamine (R00253, EC 6.3.1.2). Catalysed by glutamine synthetase: glnA (NCTC12191_00857).
Glycine <=> L-Serine. 5,10-Methylenetetrahydrofolate + Glycine + H2O <=> Tetrahydrofolate + L-Serine (R00945, EC 2.1.2.1). Catalysed by glycine hydroxymethyltransferase: glyA (NCTC12191_01562).
L-Serine => Pyruvate. L-Serine <=> Pyruvate + Ammonia (R00220, EC 4.3.1.17). Catalysed by L-serine dehydratase: sdhA (NCTC12191_00631), sdhB (NCTC12191_00632).
2-Oxoglutarate <=> L-Glutamate. L-Alanine + 2-Oxoglutarate <=> Pyruvate + L-Glutamate (R00258, EC 2.6.1.2). Catalysed by alanine-synthesizing transaminase: alaT (NCTC12191_00992).
(S)-1-Pyrroline-5-carboxylate => L-Proline. L-Proline + NAD+ <=> (S)-1-Pyrroline-5-carboxylate + NADH + H+ (R01248, EC 1.5.1.2). Catalysed by pyrroline-5-carboxylate reductase: proC.
O-Phospho-L-serine => L-Cysteine. O-Phospho-L-serine + Hydrogen sulfide <=> L-Cysteine + Orthophosphate (R07274, EC 2.5.1.47). Catalysed by cysteine synthase: cysK.
L-Leucine <=> 4-Methyl-2-oxopentanoate. L-Leucine + 2-Oxoglutarate <=> 4-Methyl-2-oxopentanoate + L-Glutamate (R01090, EC 2.6.1.42). Catalysed by branched-chain amino acid aminotransferase: bcaT.

Name of this pathway: Biosynthesis of amino acids - Streptococcus canis
KEGG pathway scai01230
Class: Pathway map

Modules complete in this genome
Cysteine biosynthesis, serine => cysteine (M00021)
Glycolysis, core module involving three-carbon compounds (M00002)
PRPP biosynthesis, ribose-5P => PRPP (M00005)
Pentose phosphate pathway, non-oxidative phase, fructose-6P => ribose-5P (M00007)
Proline biosynthesis, glutamate => proline (M00015)
